2775506928_genes (wtscott31/megasphaera-mjr8396c-gem): glyphosate degradation III
Organism: an organism or community that the file does not name
6 reactions and 3 genes.

1. diphosphate phosphohydrolase (rxn00001_c0), EC 3.6.1.1
   H2O + PPi => 2 Phosphate + H+  (cytosol)
   Genes: 2776382471 or 2776383131

2. Triphosphate phosphohydrolase (rxn00106_c0), EC 3.6.1.1
   H2O + Triphosphate => PPi + Phosphate + H+  (cytosol)
   Genes: 2776382471 or 2776383131

3. AMP:diphosphate phospho-D-ribosyltransferase (rxn00139_c0), EC 2.4.2.8
   PRPP + Adenine => PPi + H+ + AMP  (cytosol)
   Genes: 2776381555

4. GMP:diphosphate 5-phospho-alpha-D-ribosyltransferase (rxn00915_c0), EC 2.4.2.8
   PRPP + Guanine => PPi + H+ + GMP  (cytosol)
   Genes: 2776381555

5. 1-(5'-Phosphoribosyl)-5-amino-4-imidazolecarboxamide:pyrophosphate phosphoribosyltransferase (rxn03039_c0), EC 2.4.2.7
   PRPP + 5-Amino-4-imidazolecarboxyamide => PPi + H+ + AICAR  (cytosol)

6. adenine phosphoribosyltransferase (rxn12778_c0), EC 2.4.2.7
   PPi + H+ + AICAR <=> PRPP + C04051  (cytosol)